A KEGG organism pathway
Organism: Bifidobacterium breve S27 (Prokaryotes > Bacteria > Actinomycetota > Bifidobacterium)
The steps and any description are KEGG's general ones. This genome's genes are matched to them by orthology.

Interactions and regulation (reference wiring, genes placed by orthology):
- beta-Lactam antibiotics inhibits ftsI.
- beta-Lactam antibiotics indirectly activates dppA1 group (dppA1, oppA2, oppB2, oppC1, oppD2, BS27_0949 [oppA]).

Genes:
- ftsI (BS27_1286): cell division protein FtsI (penicillin-binding protein 3) [K03587; EC 3.4.16.4]
- oppD2 (BS27_1224): oligopeptide transport system ATP-binding protein [K10823, K15583]
- dppA1 (BS27_0550): oligopeptide transport system substrate-binding protein [K15580]
- BS27_0949: oligopeptide transport system substrate-binding protein [K15580]
- oppA2 (BS27_1227): oligopeptide transport system substrate-binding protein [K15580]
- oppB2 (BS27_1226): oligopeptide transport system permease protein [K15581]
- oppC1 (BS27_1225): oligopeptide transport system permease protein [K15582]

The pathway described above: beta-Lactam resistance - Bifidobacterium breve S27
KEGG pathway bbrs01501
Class: Human Diseases > Drug resistance: antimicrobial
